# Carbon fixation in photosynthetic organisms - Paenibacillus sp. FSL R5-0912
KEGG pathway paeq00710
Organism: Paenibacillus sp. FSL R5-0912 (Prokaryotes > Bacteria > Bacilli > Paenibacillus)
Projected from a reference pathway through KEGG orthologs, so not all of it need apply to this organism.
Class: Metabolism > Energy metabolism

## CAM (Crassulacean acid metabolism), dark (module M00168, complete in this genome)
1) Phosphoenolpyruvate + CO2 => Oxaloacetate. Orthophosphate + Oxaloacetate <=> H2O + Phosphoenolpyruvate + CO2 (R00345, EC 4.1.1.31). Catalysed by phosphoenolpyruvate carboxylase: R50912_30365.
2) Oxaloacetate => (S)-Malate. (S)-Malate + NAD+ <=> Oxaloacetate + NADH + H+ (R00342, EC 1.1.1.37). Catalysed by malate dehydrogenase: R50912_10970.

## Reductive pentose phosphate cycle (Calvin cycle) (module M00165, partly present)
1) CO2 + D-Ribulose 1,5-bisphosphate => 3-Phospho-D-glycerate. Reaction R00024. No gene is listed for this step.
2) 3-Phospho-D-glycerate => 3-Phospho-D-glyceroyl phosphate. ATP + 3-Phospho-D-glycerate <=> ADP + 3-Phospho-D-glyceroyl phosphate (R01512, EC 2.7.2.3). Catalysed by phosphoglycerate kinase: pgk (R50912_00895).
3) 3-Phospho-D-glyceroyl phosphate => D-Glyceraldehyde 3-phosphate. D-Glyceraldehyde 3-phosphate + Orthophosphate + NAD+ <=> 3-Phospho-D-glyceroyl phosphate + NADH + H+ (R01061, EC 1.2.1.12). Catalysed by glyceraldehyde 3-phosphate dehydrogenase (phosphorylating): R50912_00890.
4) D-Glyceraldehyde 3-phosphate <=> Glycerone phosphate (R01015, EC 5.3.1.1). Catalysed by triosephosphate isomerase (TIM): tpiA (R50912_00900).
5) D-Glyceraldehyde 3-phosphate + Glycerone phosphate => D-Fructose 1,6-bisphosphate. D-Fructose 1,6-bisphosphate <=> Glycerone phosphate + D-Glyceraldehyde 3-phosphate (R01068, EC 4.1.2.13). Catalysed by fructose-bisphosphate aldolase, class I: R50912_11385; fructose-bisphosphate aldolase, class II: R50912_00585.
6) D-Fructose 1,6-bisphosphate => D-Fructose 6-phosphate. D-Fructose 1,6-bisphosphate + H2O <=> D-Fructose 6-phosphate + Orthophosphate (R00762, EC 3.1.3.11). Catalysed by fructose-1,6-bisphosphatase II: glpX (R50912_05605).
7) D-Fructose 6-phosphate + D-Glyceraldehyde 3-phosphate <=> D-Erythrose 4-phosphate + D-Xylulose 5-phosphate (R01067, EC 2.2.1.1). Catalysed by transketolase: R50912_06450.
8) D-Erythrose 4-phosphate + Glycerone phosphate => Sedoheptulose 1,7-bisphosphate. Sedoheptulose 1,7-bisphosphate <=> Glycerone phosphate + D-Erythrose 4-phosphate (R01829, EC 4.1.2.13). Catalysed by fructose-bisphosphate aldolase, class I: R50912_11385; fructose-bisphosphate aldolase, class II: R50912_00585.
9) From the product of step 7: D-Erythrose 4-phosphate + D-Fructose 6-phosphate => Sedoheptulose 7-phosphate + D-Glyceraldehyde 3-phosphate. Sedoheptulose 7-phosphate + D-Glyceraldehyde 3-phosphate <=> D-Erythrose 4-phosphate + D-Fructose 6-phosphate (R08575, EC 2.2.1.2). Catalysed by transaldolase: R50912_15180.
10) From the product of step 8: Sedoheptulose 1,7-bisphosphate => Sedoheptulose 7-phosphate. Reaction R01845. No gene is listed for this step.
11) Sedoheptulose 7-phosphate + D-Glyceraldehyde 3-phosphate <=> D-Ribose 5-phosphate + D-Xylulose 5-phosphate (R01641, EC 2.2.1.1). Catalysed by transketolase: R50912_06450.
12) D-Ribose 5-phosphate <=> D-Ribulose 5-phosphate (R01056, EC 5.3.1.6). Catalysed by ribose 5-phosphate isomerase A: R50912_15200.
13) From the product of step 11: D-Xylulose 5-phosphate => D-Ribulose 5-phosphate. D-Ribulose 5-phosphate <=> D-Xylulose 5-phosphate (R01529, EC 5.1.3.1). Catalysed by ribulose-phosphate 3-epimerase: R50912_14910.
14) D-Ribulose 5-phosphate => D-Ribulose 1,5-bisphosphate. Reaction R01523. No gene is listed for this step.

## Modules complete in this genome
- CAM (Crassulacean acid metabolism), dark (M00168)
